One subsystem of GCA_000742135.1 (dienerlab/2026_strain_course), a genome-scale metabolic model of an organism or community that the file does not name: 4 reactions and 19 genes.

- NAD + L-Malate -> CO2 + Pyruvate + NADH in the cytosol. (S)-malate:NAD+ oxidoreductase (decarboxylating) (EC 1.1.1.38), encoded by KN046818_1_2267 or KN046818_1_3810. KEGG R00214; MetaNetX MNXR101446.
- H+ + Oxaloacetate -> CO2 + Pyruvate in the cytosol. oxaloacetate carboxy-lyase (pyruvate-forming) (EC 1.1.1.40), encoded by KN046818_1_2267 or KN046818_1_2735 or KN046818_1_3810 or KN046818_1_4551 or KN046818_1_487 or KN046818_1_488. KEGG R00217; MetaNetX MNXR102097.
- H2O + NADP + Acetaldehyde -> 2 H+ + NADPH + Acetate in the cytosol. Acetaldehyde:NADP+ oxidoreductase (EC 1.2.1.5), encoded by KN046818_1_1027 or KN046818_1_1071 or KN046818_1_1491 or KN046818_1_1497 or KN046818_1_1904 or KN046818_1_1952 or KN046818_1_2089 or KN046818_1_2345 or KN046818_1_3190 or KN046818_1_3591 or KN046818_1_374 or KN046818_1_389 or KN046818_1_706. KEGG R00711; MetaNetX MNXR95750.
- H2O + NADP + 6-Oxohexanoate <-> 2 H+ + NADPH + Adipate in the cytosol. 6-Oxohexanoate:NADP oxidoreductase (EC 1.2.1.4), encoded by KN046818_1_1027 or KN046818_1_1071 or KN046818_1_1491 or KN046818_1_1497 or KN046818_1_1904 or KN046818_1_1952 or KN046818_1_2089 or KN046818_1_2345 or KN046818_1_3190 or KN046818_1_3591 or KN046818_1_374 or KN046818_1_389 or KN046818_1_706. KEGG R05099; MetaNetX MNXR109317.

Subsystem: L-carnitine degradation III